One subsystem of bin_41 (hariszaf/microbetag), a genome-scale metabolic model of an organism or community that the file does not name: 5 reactions and 11 genes.
The model file names no subsystems; reactions are grouped by the subsystem or pathway that their identifiers have in BiGG, VMH, KEGG or MetaCyc, so a group may be only a fragment of its pathway.

reaction | equation | compartment | EC | gene rule | PMID
Alanine racemase | L-Alanine ⇌ D-Alanine | cytosol | 5.1.1.1 | bin_41_peg_2225 or bin_41_peg_5758 or bin_41_peg_6986 | -
L-alanine transaminase | 2-Oxoglutarate + L-Alanine ⇌ L-Glutamate + Pyruvate | cytosol | 2.6.1.2 | bin_41_peg_1595 or bin_41_peg_2559 or bin_41_peg_5366 or bin_41_peg_7764 | -
Aspartate transaminase | 2-Oxoglutarate + L-Aspartate ⇌ L-Glutamate + Oxaloacetate | cytosol | 2.6.1.1 | bin_41_peg_2559 or bin_41_peg_5366 or bin_41_peg_6744 or bin_41_peg_7661 or bin_41_peg_7764 | -
L-aspartate oxidase | L-Aspartate + H2O + O2 → Hydrogen peroxide + Ammonium + Oxaloacetate | cytosol | 1.4.3.16, 1.4.3.2 | bin_41_peg_2024 | -
L-aspartase | L-Aspartate → Fumarate + Ammonium | cytosol | 4.3.1.1 | bin_41_peg_3878 | -

Subsystem: Alanine and Aspartate Metabolism